Reactions with no subsystem in an organism or community that the file does not name (part 12 of 18)
Subsystem of Automatically generated from KEGG database (SysBioChalmers/RAVEN), a genome-scale metabolic model of an organism or community that the file does not name. It holds 4192 reactions.

- C21097 + C22233 <-> AMP + C22394. R12804 (EC 6.2.1.61), no gene assigned.
- ATP + SALC + C21097 <-> PPi + AMP + C22394. salicylate:holo-[non-ribosomal peptide synthase] ligase (EC 6.2.1.61), no gene assigned.
- C22994 + C22995 <-> C21097 + C22996. (3R)-3-methyl-L-phenylalanyl-[peptidyl carrier-protein]:(sulfonamide-N)(L-isoleucyl)altemicidin O-(3R)-3-methyl-L-phenylalanyl-transferase (EC 2.3.2.38), no gene assigned.
- ATP + p-hydroxyphenylpyruvate + C21097 <-> PPi + AMP + C23041. R13506 (EC 6.4.1.10), no gene assigned.
- ATP + p-hydroxyphenylpyruvate + C23041 <-> PPi + AMP + C21097 + C23042. R13507 (EC 6.4.1.10), no gene assigned.
- O2 + 2-Hydroxy-5-nitrobenzoate <-> Nitrite + (3Z)-2-oxo-3-(5-oxofuran-2(5H)-ylidene)propanoate. 5-nitrosalicylate:oxygen 1,2-oxidoreductase (recyclizing) (EC 1.13.11.64), no gene assigned.
- (2E,4E)-4-nitro-6-oxohepta-2,4-dienedioate <-> Nitrite + (3Z)-2-oxo-3-(5-oxofuran-2(5H)-ylidene)propanoate. R10111 (EC 1.13.11.64), no gene assigned.
- H2O + Azomycin <-> Nitrite + 1,3-Dihydroimidazol-2-one. 2-nitroimidazole nitrohydrolase (EC 3.5.99.9), no gene assigned.
- ATP + Nitrite + C22849 <-> H2O + PPi + AMP + C22850. 3-aminoavenalumate:nitrite ligase (AMP-forming) (EC 6.7.1.2), no gene assigned.
- H2O + (3Z)-2-oxo-3-(5-oxofuran-2(5H)-ylidene)propanoate <-> Maleylpyruvate. 2-oxo-3-(5-oxofuran-2-ylidene)propanoate lactonohydrolase (EC 3.1.1.91), no gene assigned.
- O2 + 4 Ferrocytochrome c2 <-> 2 H2O + 4 Ferricytochrome c2. ferrocytochrome c2:oxygen oxidoreductase (EC 7.1.1.9), no gene assigned.
- NADPH + 2 Ferricytochrome c2 <-> NADP + H+ + 2 Ferrocytochrome c2. NADPH:ferricytochrome-c2 oxidoreductase (EC 1.6.2.5), no gene assigned.
- H+ + H2CO3 + Cyanate <-> 2 CO2 + NH3. carbamate hydro-lyase; (EC 4.2.1.104), no gene assigned.
- H2O + NAD + 2-Propyn-1-al <-> NADH + H+ + Propynoate. 2-propyn-1-al:NAD+ oxidoreductase (EC 1.2.1.3), no gene assigned.
- Propynoate + PQQH2 <-> H2O + Pyrroloquinoline-quinone + 2-Propyn-1-al. rxn02520 (EC 1.2.5.2), no gene assigned.
- 3 O2 + 6-(2-Amino-2-carboxyethyl)-7,8-dioxo-1,2,3,4,7,8-hexahydroquinoline- 2,4-dicarboxylate <-> 2 H2O + 2 H2O2 + Pyrroloquinoline-quinone. 6-(2-amino-2-carboxyethyl)-7,8-dioxo-7,8-dihydroquinoline-2,4-dicarboxylate:oxygen oxidoreductase (cyclizing) (EC 1.3.3.11), no gene assigned.
- ATP + Adenylylselenate <-> ADP + 3'-Phosphoadenylylselenate. ATP:adenylylsulfate 3'-phosphotransferase (EC 2.7.1.25), no gene assigned.
- O2 + PVA <-> H2O2 + Oxidized polyvinyl alcohol. polyvinyl-alcohol:oxygen oxidoreductase (EC 1.1.3.30), no gene assigned.
- ATP + CoA + Propionate <-> PPi + AMP + Propionyl-CoA. propanoate:CoA ligase (AMP-forming) (EC 6.2.1.1, 6.2.1.17), no gene assigned.
- Propionyl-CoA + 4,8,12-Trimethyltridecanoyl-CoA <-> CoA + 3-Oxopristanoyl Coenzyme A. 4,8,12-trimethyltridecanoyl-CoA:propanoyl-CoA C2-4,8,12-trimethyltridecanoyltransferase (EC 2.3.1.176), no gene assigned.
- Methylmalonyl-CoA <-> CO2 + Propionyl-CoA. methylmalonyl-CoA carboxy-lyase (EC 4.1.1.9), no gene assigned.
- Propionyl-CoA + Chenodeoxycholoyl-CoA <-> CoA + 3alpha,7alpha-Dihydroxy-5beta-cholestanoyl-CoA. Propanoyl-CoA:acetyl-CoA C-acyltransferase, no gene assigned. Incomplete reaction
- ATP + CoA + 3alpha,7alpha-Dihydroxy-5beta-cholestanate <-> PPi + AMP + 3alpha,7alpha-Dihydroxy-5beta-cholestanoyl-CoA. 3alpha,7alpha-dihydroxy-5beta-cholestanate:CoA ligase (AMP-forming) (EC 6.2.1.7, 6.2.1.28), no gene assigned.
- FAD + 3alpha,7alpha-Dihydroxy-5beta-cholestanoyl-CoA <-> FADH2 + 3alpha,7alpha-Dihydroxy-5beta-cholest-24-enoyl-CoA. rxn03129 (EC 1.3.99.-), no gene assigned.
- NADH + O2 + H+ + 2-Biphenylol <-> H2O + NAD + 3-Phenylcatechol. 2-hydroxybiphenyl,NADH:oxygen oxidoreductase (3-hydroxylating) (EC 1.14.13.44), no gene assigned.
- Aldoxime <-> H2O + R-CN. acetaldehyde oxime hydro-lyase (EC 4.8.1.2), no gene assigned.
- Aliphatic amide <-> H2O + R-CN. aliphatic amide hydro-lyase (EC 4.2.1.84), no gene assigned. General reaction
- Monocarboxylic acid amide <-> H2O + R-CN. monocarboxylic acid amide hydro-lyase (EC 4.2.1.84), no gene assigned. General reaction
- Heparosan-N-sulfate D-glucuronate <-> Heparosan-N-sulfate L-iduronate. heparosan-N-sulfate-D-glucuronate glucurono-5-epimerase; (EC 5.1.3.17), no gene assigned.
- strcoa + C20985 <-> CoA + C22177. stearoyl-CoA:2-O-sulfo-alpha,alpha-trehalose 2'-stearoyltransferase (EC 2.3.1.288), no gene assigned.
- Palmitoyl-CoA + C20985 <-> CoA + C22176. palmitoyl-CoA:2-O-sulfo-alpha,alpha-trehalose 2'-palmitoyltransferase (EC 2.3.1.288), no gene assigned.
- C20908 <-> n C04864. dermatan-sulfate lyase; (EC 4.2.2.19, 4.2.2.20, 4.2.2.21), no gene assigned. With undefined stoichiometry reaction
- Chondroitin 4-sulfate <-> n C04864. chondroitin-sulfate-A lyase (EC 4.2.2.5, 4.2.2.20, 4.2.2.21), no gene assigned. With undefined stoichiometry reaction
- Selenium <-> Selenite. rxn02572, no gene assigned. Incomplete reaction
- Chondroitin 6-sulfate <-> n C04865. chondroitin-sulfate-C lyase (EC 4.2.2.5, 4.2.2.20, 4.2.2.21), no gene assigned. With undefined stoichiometry reaction
- H2O + C21026 <-> NH3 + 2-Oxo-5-guanidinopentanoate. R11017 (EC 1.4.99.6), no gene assigned. Spontaneous reaction
- NAD + UDP-N-acetylglucosamine <-> NADH + H+ + C20849. UDP-N-acetyl-alpha-D-glucosamine:NAD+ 3-oxidoreductase (EC 1.1.1.374), no gene assigned.
- ATP + C22031 <-> ADP + C22032. ATP:cytidine 5'-diphosphoramidate 3'-phosphotransferase (EC 2.7.1.224), no gene assigned.
- O2 + KDO <-> H2O2 + C21332. 3-deoxy-D-manno-octulosonate:oxygen 8-oxidoreductase (EC 1.1.3.48), no gene assigned.
- Anthranilate <-> CO2 + Aniline. 2-aminobenzoate carboxy-lyase (EC 4.1.1.24), no gene assigned.
- ABEE <-> CO2 + Aniline. 4-aminobenzoate carboxy-lyase (EC 4.1.1.24), no gene assigned.
- UDP-glucose + Aniline <-> UDP + N-D-Glucosylarylamine. UDPglucose:arylamine N-D-glucosyltransferase (EC 2.4.1.71), no gene assigned.
- 2 NADP + Aniline + p-Amino-N,N-dimethylaniline <-> 2 NADPH + 2 H+ + Methyl yellow. N,N-dimethyl-1,4-phenylenediamine,aniline:NADP+ oxidoreductase (EC 1.7.1.6), no gene assigned.
- H2O + NADP + Methyl yellow <-> NADPH + H+ + 4-(Dimethylamino)phenylazoxybenzene. NADPH:4-(dimethylamino)phenylazoxybenzene oxidoreductase (EC 1.7.1.11), no gene assigned.
- 2 NADPH + 2 O2 + 4 H+ + Protocatechuate + 2 HBr <-> 4 H2O + 2 NADP + CO2 + C21852. 3,4-dihydroxybenzoate:NADPH oxidoreductase (brominating, decarboxylating) (EC 1.14.19.55), no gene assigned.
- NADPH + O2 + 2 H+ + HBr + C21853 <-> 2 H2O + NADP + CO2 + C21852. R12020 (EC 1.14.19.55), no gene assigned.
- NADPH + O2 + 2 H+ + Protocatechuate + HBr <-> 2 H2O + NADP + C21853. R12019 (EC 1.14.19.55), no gene assigned.
- O2 + HBr + FADH2 + Pyrrole-2-carboxyl-[pcp] <-> 2 H2O + FAD + C21862. R12027 (EC 1.14.19.57), no gene assigned.
- O2 + HBr + FADH2 + C21862 <-> 2 H2O + FAD + C21863. R12028 (EC 1.14.19.57), no gene assigned.
- O2 + HBr + FADH2 + C21863 <-> 2 H2O + FAD + C21864. R12029 (EC 1.14.19.57), no gene assigned.
- 3 O2 + 3 HBr + 3 FADH2 + Pyrrole-2-carboxyl-[pcp] <-> 6 H2O + 3 FAD + C21864. 1H-pyrrole-2-carbonyl-[peptidyl-carrier protein]:FADH2 oxidoreductase (brominating) (EC 1.14.19.57), no gene assigned.
- 2,3-Dihydroxy-isovalerate <-> H2O + 3-Methyl-2-oxobutanoate. 2,3-dihydroxy-3-methylbutanoate hydro-lyase (EC 4.2.1.9), no gene assigned.
- NAD + CoA + 3-Methyl-2-oxobutanoate -> NADH + CO2 + H+ + Isobutyryl-CoA. 3-methyl-2-oxobutanoate:NAD+ oxidoreductase (CoA-mehtylpropanoylating) (EC 1.2.1.25), no gene assigned.
- Isobutyryl-CoA <-> Butyryl-CoA. 2-methylpropanoyl-CoA CoA-carbonylmutase (EC 5.4.99.13), no gene assigned.
- ATP + H+ + Butyryl-CoA + H2CO3 <-> ADP + Phosphate + Ethylmalonyl-CoA. butanoyl-CoA:carbon-dioxide ligase (ADP-forming) (EC 6.4.1.3), no gene assigned.
- Ethylmalonyl-CoA <-> CO2 + Butyryl-CoA. (S)-ethylmalonyl-CoA carboxy-lyase (butanoyl-CoA-forming) (EC 4.1.1.94), no gene assigned.
- Isobutyryl-CoA + Malonyl-acyl-carrierprotein- <-> CoA + CO2 + C22369. 3-methylpropanoyl-CoA:malonyl-[acyl-carrier protein] C-acyltransferase (EC 2.3.1.300), no gene assigned.
- H2O + NADP + L-Valine <-> NADPH + NH3 + H+ + 3-Methyl-2-oxobutanoate. L-valine:NADP+ oxidoreductase (deaminating) (EC 1.4.1.8), no gene assigned.
- L-Valine + 3MOP <-> 3-Methyl-2-oxobutanoate + L-Isoleucine. valine:(S)-3-methyl-2-oxopentanoate aminotransferase (EC 2.6.1.32), no gene assigned.
- L-Isoleucine <-> C21092. isoleucine 2-epimerase (EC 5.1.1.21), no gene assigned.
- ATP + Acetoacetyl-CoA + L-Isoleucine <-> CoA + PPi + AMP + Tenuazonic acid. L-isoleucine:acetoacetyl-CoA ligase (tenuazonic acid-forming) (EC 6.3.2.50), no gene assigned.
- TPP + Sedoheptulose7-phosphate <-> ribose-5-phosphate + 2-(1,2-Dihydroxyethyl)-TPP. D-sedoheptulose-7-phosphate:thiamin diphosphate glycolaldehydetransferase (EC 2.2.1.1), no gene assigned.
- ATP + ribose-5-phosphate <-> ADP + Ribose 1,5-bisphosphate. ATP:D-ribose-5-phosphate 1-phosphotransferase (EC 2.7.1.18), no gene assigned.
- H2O + IMP <-> ribose-5-phosphate + HYXN. 5'-inosinate phosphoribohydrolase (EC 3.2.2.12), no gene assigned.
- H2O + Pyrimidine 5'-nucleotide <-> H+ + ribose-5-phosphate + Pyrimidine. pyrimidine-5'-nucleotide phosphoribo(deoxyribo)hydrolase (EC 3.2.2.10), no gene assigned.
- Phosphate + N-D-Ribosylpyrimidine <-> H+ + Pyrimidine + Ribose 1-phosphate. pyrimidine-nucleoside:orthophosphate alpha-D-ribosyltransferase (EC 2.4.2.2), no gene assigned.
- H2O + N-D-Ribosylpyrimidine <-> H+ + D-Ribose + Pyrimidine. pyrimidine-nucleoside ribohydrolase (EC 3.2.2.8), no gene assigned. General reaction
- H2O + NADP + D-Ribose <-> NADPH + H+ + D-Ribonate. D-ribose:NADP+ 1-oxidoreductase (EC 1.1.1.115), no gene assigned.
- D-Ribose <-> D-Ribulose. D-ribose aldose-ketose-isomerase (EC 5.3.1.20), no gene assigned.
- H2O + 1-Methyladenosine <-> D-Ribose + 1-Methyladenine. 1-methyladenosine ribohydrolase (EC 3.2.2.13), no gene assigned.
- H2O + Nebularine <-> D-Ribose + Purine. N-D-ribosylpurine ribohydrolase (EC 3.2.2.1), no gene assigned. General reaction
- Phosphate + Nebularine <-> Ribose 1-phosphate + Purine. purine-nucleoside:phosphate ribosyltransferase (EC 2.4.2.1), no gene assigned. General reaction
- Phosphate + Purine deoxyribonucleoside <-> deoxyribose-1-phosphate + Purine. purine-deoxynucleoside:phosphate ribosyltransferase (EC 2.4.2.1), no gene assigned. General reaction
- Palmitoylphosphatidylcholine + C21193 <-> 3-Lysolecithin + C21194. 1-palmitoyl-2-acyl-sn-glycero-3-phosphocholine:lipid A in lipopolysaccharide palmitoyltransferase (EC 2.3.1.251), no gene assigned.
- Lecithin + Retinol <-> 3-Lysolecithin + Retinyl-ester-(cellular-retinol-binding-protein). phosphatidylcholine:retinol-(cellular-retinol-binding-protein) O-acyltransferase (EC 2.3.1.135), no gene assigned. General reaction
- ATP + D-Aspartate + [beta-GlcNAc-(1->4)-Mur2Ac(oyl-L-Ala-gamma-D-Glu-L-Lys-D-Ala-D-Ala)](n) <-> ADP + Phosphate + [beta-GlcNAc-(1->4)-Mur2Ac(oyl-L-Ala-gamma-D-Glu-6-N-(beta-D-Asp)-L-Lys-D-Ala-D-Ala)]n. D-aspartate:[beta-GlcNAc-(1->4)-Mur2Ac(oyl-L-Ala-gamma-D-Glu-L-Lys-D-Ala-D-Ala)]n ligase (ADP-forming) (EC 6.3.1.12), no gene assigned.
- FAD + Sphinganine <-> Sphingoid + FADH2. rxn02135 (EC 1.3.99.-), no gene assigned.
- C22623 <-> C22644 + C22645. (-)-cyclopenine methyl-isocyanate lyase (viridicatin-forming) (EC 4.1.99.27), no gene assigned.
- DMAPP + C21974 <-> PPi + C22903. prenyl-diphosphate:hapalindole G prenyltransferase (ambiguine A-forming) (EC 2.5.1.159), no gene assigned.
- Geranyldiphosphate + C21893 <-> PPi + C21837. geranyl-diphosphate:3-[(Z)-2-isocyanoethenyl]-1H-indole geranyltransferase (EC 2.5.1.146), no gene assigned.
- C21837 <-> C21838. 3-geranyl-3-[(Z)-2-isocyanoethenyl]-1H-indole cyclase (hapalindole H-forming) (EC 5.5.1.31), no gene assigned.
- C21837 <-> C21839. 3-geranyl-3-[(Z)-2-isocyanoethenyl]-1H-indole cyclase (12-epi-hapalindole U-forming) (EC 5.5.1.32), no gene assigned.
- C21837 <-> C21840. 3-geranyl-3-[(Z)-2-isocyanoethenyl]-1H-indole cyclase (12-epi-fischerindole U-forming) (EC 5.5.1.33), no gene assigned.
- C21837 <-> C21973. 3-geranyl-3-[(Z)-2-isocyanoethenyl]-1H-indole cyclase (hapalindole U-forming) (EC 5.5.1.36), no gene assigned.
- DMAPP + C21973 <-> PPi + C22905. prenyl-diphosphate:hapalindole U prenyltransferase (ambiguine H-forming) (EC 2.5.1.159), no gene assigned.
- 2 NAD + C22577 <-> 2 NADH + H+ + C21381. (2R,3R)-flavan-3-ol:NAD+ 3,4-oxidoreductase (EC 1.3.1.77), no gene assigned.
- 2 NADP + C22577 <-> 2 NADPH + H+ + C21381. (2R,3R)-flavan-3-ol:NADP+ 3,4-oxidoreductase (EC 1.3.1.77), no gene assigned.
- 2 NADP + C21379 <-> 2 NADPH + H+ + C21381. (2S)-flavan-3-ol:NADP+ oxidoreductase (EC 1.3.1.112), no gene assigned.
- 2 NADP + C21380 <-> 2 NADPH + H+ + C21381. (2S)-flavan-3-ol:NADP+ oxidoreductase (EC 1.3.1.112), no gene assigned.
- H+ + C21832 <-> H2O + C21381. R11992 (EC 1.14.20.4), no gene assigned.
- NAD + L-Hydroxyproline <-> NADH + H+ + 4-Oxoproline. cis-4-hydroxy-L-proline:NAD+ oxidoreductase (4-oxo-L-proline forming) (EC 1.1.1.104), no gene assigned.
- 2'-Deoxy-5-hydroxymethylcytidine-5'-triphosphate <-> C21031. R11029 (EC 2.7.7.7), no gene assigned. Incomplete reaction
- H2O + 2-amino-7,9-dihydro-1H-purine-6,8-dione <-> NH3 + Urate. 8-oxoguanine aminohydrolase (EC 3.5.4.32), no gene assigned.
- NH3 + C22083 <-> Phosphate + Undecaprenyl-diphospho-N-acetylmuramoyl-(N-acetylglucosamine)-L-alanyl-D-isoglutaminyl-L-lysyl-D-alanyl-D-alanine. R12331 (EC 6.3.5.13), no gene assigned.
- H2O + O2 + GLUM <-> H2O2 + Glucosaminate. D-glucosamine:oxygen 1-oxidoreductase (EC 1.1.3.-), no gene assigned.
- Glucosaminate <-> Aminosugars. rxn06642, no gene assigned.
- Glucosaminate <-> H2O + C20844. R10773 (EC 4.3.1.9), no gene assigned.
- C20844 <-> C20845. R10774 (EC 4.3.1.9), no gene assigned.
- H2O + C20845 <-> NH3 + 2-keto-3-deoxygluconate. R10775 (EC 4.3.1.9), no gene assigned.
- NADP + 2-keto-3-deoxygluconate <-> NADPH + H+ + (4S,5S)-4,5-Dihydroxy-2,6-dioxohexanoate. 2-dehydro-3-deoxy-D-gluconate:NADP+ 6-oxidoreductase (EC 1.1.1.126), no gene assigned.
- C22713 <-> (4S,5S)-4,5-Dihydroxy-2,6-dioxohexanoate. 4,5-unsaturated pyranuronate lyase (ring-opening) (EC 4.2.99.25), no gene assigned.
- GLUM + Chitosan [nucleus] <-> H2O + G10536(n+1). R06225 (EC 3.2.1.165), no gene assigned. With undefined stoichiometry reaction
- H2O + Chitosan <-> GLUM + Chitosan [nucleus]. chitosan exo-1,4-beta-D-glucosaminidase; (EC 3.2.1.165), no gene assigned. With undefined stoichiometry reaction
- ATP + D-Alanine + D-Lactate <-> ADP + Phosphate + (2R)-2-(D-Alanyloxy)propanoic acid. D-alanine:(R)-lactate ligase (ADP-forming) (EC 6.1.2.1), no gene assigned.
- ATP + SALC <-> PPi + C22233. salicylate:CoA ligase (AMP-forming) (EC 6.2.1.61, 6.2.1.65), no gene assigned.
- CoA + C22233 <-> AMP + 2-Hydroxybenzoyl-CoA. salicylate:CoA ligase (AMP-forming) (EC 6.2.1.65), no gene assigned.
- NADH + O2 + H+ + 2-Hydroxybenzoyl-CoA <-> H2O + NAD + C21081. salicyloyl-CoA,NADH:oxygen oxidoreductase (5-hydroxylating) (EC 1.14.13.209), no gene assigned.
- ATP + CoA + SALC <-> PPi + AMP + 2-Hydroxybenzoyl-CoA. salicylate:CoA ligase (AMP-forming) (EC 6.2.1.65), no gene assigned.
- NAD + (R)-1,2-Propanediol <-> NADH + H+ + D-Lactaldehyde. (R)-propane-1,2-diol:NAD+ oxidoreductase (EC 1.1.1.77), no gene assigned.
- ATP + D-Arabinose <-> ADP + D-Arabinose5-phosphate. ATP:D-arabinose 5-phosphotransferase (EC 2.7.1.54), no gene assigned.
- UDP-glucose + Thiohydroximate <-> UDP + Desulfoglucosinolate. UDP-glucose:thiohydroximate S-beta-D-glucosyltransferase (EC 2.4.1.195), no gene assigned. General reaction
- O2 + L-Cysteine + L-Histidine <-> H2O + C20993. L-histidine,L-cysteine:oxygen [S-(L-histidin-5-yl)-L-cysteine S-oxide-forming] (EC 1.14.99.52), no gene assigned.
- H2O + C21437 <-> L-Cysteine + C15810. [CysO sulfur-carrier protein]-L-cysteine carboxypeptidase (EC 3.13.1.6), no gene assigned.
- ATP + L-Cysteine <-> PPi + C22385. R12765 (EC 6.2.1.69), no gene assigned.
- 2 O2 + L-Cysteine <-> H2O + CO2 + C22978. L-cysteine:oxygen oxidoreductase (2-oxoethane-1-sulfonamide-forming) (EC 1.13.11.95), no gene assigned.
- O2 + L-Cysteine <-> H2O + CO2 + C22976. R13405 (EC 1.13.11.95), no gene assigned.
- O2 + C22976 <-> C22977. R13406 (EC 1.13.11.95), no gene assigned.
- L-Cysteine + 1-Carbapen-2-em-3-carboxylic acid <-> CO2 + C20817. R10736, no gene assigned. Incomplete reaction
- L-Cysteine + 'Activated' tRNA <-> L-Serine + tRNA containing a thionucleotide. L-cysteine:tRNA sulfurtransferase (EC 2.8.1.4), no gene assigned. General reaction
- H2O + NAD + L-Serine <-> NADH + NH3 + H+ + Hydroxypyruvate. L-serine:NAD+ oxidoreductase (deaminating) (EC 1.4.1.7), no gene assigned.
- PPi + L-Serine <-> Phosphate + phosphoserine. diphosphate:L-serine O-phosphotransferase (EC 2.7.1.80), no gene assigned.
- phosphoserine + C15814 <-> Phosphate + C-terminal Gly-NH-CH(2)-C(O)S-L-Cys. O-phospho-L-serine:thiocarboxy-[sulfur-carrier protein] 2-amino-2-carboxyethyltransferase (EC 2.5.1.113), no gene assigned.
- C-terminal Gly-NH-CH(2)-C(O)S-L-Cys <-> C21437. R11523 (EC 3.13.1.6), no gene assigned. Spontaneous reaction
- L-Serine + Homocysteine <-> H2O + Cystathionine. L-serine hydro-lyase (adding homocysteine) (EC 4.2.1.22), no gene assigned.
- L-Serine + Pyrazole <-> H2O + beta-Pyrazol-1-ylalanine. L-serine hydro-lyase (adding pyrazole) (EC 4.2.1.50), no gene assigned.
- L-Serine + Selenohomocysteine <-> H2O + Selenocystathionine. L-serine hydro-lyase (adding homocysteine) (EC 4.2.1.22), no gene assigned.
- NADP + L-Serine <-> NADPH + H+ + 2-Aminomalonate semialdehyde. L-serine:NADP+ 3-oxidoreductase (EC 1.1.1.276), no gene assigned.
- NAD + L-Serine <-> NADH + H+ + 2-Aminomalonate semialdehyde. R10985 (EC 1.1.1.387), no gene assigned.
- 2-Aminomalonate semialdehyde <-> CO2 + Aminoacetaldehyde. rxn04645 (EC 1.1.1.276, 1.1.1.387), no gene assigned. Spontaneous reaction
- NADP + L-Serine <-> NADPH + CO2 + H+ + Aminoacetaldehyde. L-serine:NADP+ 3-oxidoreductase (EC 1.1.1.276), no gene assigned.
- NAD + L-Serine <-> NADH + CO2 + H+ + Aminoacetaldehyde. L-serine:NAD+ 3-oxidoreductase (EC 1.1.1.387), no gene assigned.
- L-Serine + CDP-2,3-bis-(O-phytanyl)-sn-glycerol <-> CMP + 2,3-Bis-(O-phytanyl)-sn-glycero-1-phospho-L-serine. CDP-2,3-bis-(O-phytanyl)-sn-glycerol:L-serine 2,3-bis-(O-phytanyl)-sn-glycerol phosphotransferase (EC 2.7.8.38), no gene assigned.
- ATP + L-Serine <-> PPi + (L-Seryl)adenylate. R12779 (EC 6.2.1.72), no gene assigned.
- H2O + Fructoselysine 6-phosphate <-> L-Lysine + D-glucose-6-phosphate. rxn11511 (EC 3.5.-.-), no gene assigned.
- ATP + L-Lysine + tRNA(Pyl) <-> PPi + AMP + L-Lysyl-tRNA(Pyl). L-lysine:tRNAPyl ligase (AMP-forming), no gene assigned.
- ATP + L-Lysine + [tRNA(Ile2)]-cytidine34 <-> H2O + PPi + AMP + [tRNA(Ile2)]-lysidine34. L-lysine:[tRNA(Ile2)]-cytidine34 ligase (AMP-forming) (EC 6.3.4.19), no gene assigned.
- NAD + L-Lysine <-> NADH + NH3 + H+ + delta1-Piperideine-6-L-carboxylate. L-lysine:NAD+ 6-oxidoreductase (deaminating) (EC 1.4.1.18), no gene assigned.
- 2 H2O + NAD + delta1-Piperideine-6-L-carboxylate <-> NADH + H+ + L-2-Aminoadipate. R11231 (EC 1.2.1.31), no gene assigned.
- 2 H2O + NADP + delta1-Piperideine-6-L-carboxylate <-> NADPH + H+ + L-2-Aminoadipate. R11232 (EC 1.2.1.31), no gene assigned.
- ATP + NADPH + H+ + L-2-Aminoadipate -> NADP + PPi + AMP + Allysine. (S)-2-amino-6-oxohexanoate:NADP+ oxidoreductase (ATP-forming) (EC 1.2.1.95), no gene assigned.
- H2O + Phenylacetyl-CoA + Isopenicillin N <-> CoA + L-2-Aminoadipate + Penicillin G. acyl-CoA:isopenicillin N N-acyltransferase (EC 2.3.1.164), no gene assigned. General reaction
- H2O + Penicillin G <-> 6-Aminopenicillanate + 2-phenylacetate. penicillin amidohydrolase (EC 3.5.1.11), no gene assigned.
- 2-phenylacetate <-> CO2 + Toluol. phenylacetate carboxy-lyase (EC 4.1.1.119), no gene assigned.
- H2O + Penicillin G <-> Benzylpenicilloic acid. penicillin-G hydrolase (EC 3.5.2.6), no gene assigned.
- H2O + C21160 <-> L-Lysine + C20957. R11190 (EC 3.4.14.13), no gene assigned.
- C21730 <-> L-Lysine + 5-Oxoproline. epsilon-(gamma-L-glutamyl)-L-lysine gamma-glutamyl cyclotransferase (5-oxoproline-forming) (EC 4.3.2.8), no gene assigned.
- ATP + L-Lysine <-> PPi + C23065. R13535 (EC 6.2.1.77), no gene assigned.
- C20957 <-> C20958. L-alanyl-D-glutamate epimerase (EC 5.1.1.20), no gene assigned.
- NAD + D-glucose-6-phosphate <-> NADH + H+ + 6-phospho-D-glucono-1-5-lactone. D-glucose-6-phosphate:NAD+ 1-oxidoreductase (EC 1.1.1.363, 1.1.1.388), no gene assigned.
- H2O + ATP + C22350 <-> ADP + D-glucose-6-phosphate. ATP:1,6-anhydro-beta-D-glucopyranose 6-phosphotransferase (hydrolyzing) (EC 2.7.1.232), no gene assigned.
- UDP-glucose + Cyanohydrin <-> UDP + Cyanoglycoside. UDPglucose:(S)-4-hydroxymandelonitrile beta-D-glucosyltransferase (EC 2.4.1.63, 2.4.1.85, 2.4.1.178), no gene assigned.
- UDP-galactose + Indole-3-acetyl-myo-inositol <-> UDP + 5-O-(Indol-3-ylacetyl-myo-inositol) D-galactoside. UDP-alpha-D-galactose:(indol-3-yl)acetyl-myo-inositol 5-O-D-galactosyltransferase (EC 2.4.1.156), no gene assigned.
- UDP-L-arabinose + Indole-3-acetyl-myo-inositol <-> UDP + Indol-3-ylacetyl-myo-inositol L-arabinoside. UDP-L-arabinose:indol-3-ylacetyl-myo-inositol L-arabinosyltransferase (EC 2.4.2.34), no gene assigned.
- NADPH + O2 + H+ + Cholesterol <-> H2O + NADP + Cholesterol-5alpha,6alpha-epoxide. cholesterol,NADPH:oxygen oxidoreductase (5alpha,6alpha-epoxidizing) (EC 1.14.13.-), no gene assigned.
- H2O + Cholesterol-5alpha,6alpha-epoxide <-> 3beta,5alpha,6beta-Cholestanetriol. 5,6alpha-epoxy-5alpha-cholestan-3beta-ol hydrolase (EC 3.3.2.11), no gene assigned.
- H2O + Cholesterol-5beta,6beta-epoxide <-> 3beta,5alpha,6beta-Cholestanetriol. 5,6beta-epoxy-5beta-cholestan-3beta-ol hydrolase (EC 3.3.2.11), no gene assigned.
- H2O + Lacto-N-tetraose <-> Lacto-N-biose + LACT. Oligosaccharide lacto-N-biosylhydrolase (EC 3.2.1.140), no gene assigned.
- C22847 <-> H2O + C22835. 3-carboxymethyl-3-hydroxy-acyl-[acyl-carrier protein] hydro-lyase (EC 4.2.1.181), no gene assigned.
- C22835 <-> CO2 + C22836. 4-carboxy-3-alkylbut-2-enoyl-[acyl-carrier protein] carboxy-lyase (EC 4.1.1.125), no gene assigned.
- H+ + Carboxybiotinyl-[protein] <-> CO2 + Biotinyl-[protein]. carboxybiotinyl-[protein] carboxy-lyase (EC 7.2.4.1), no gene assigned.
- Malonyl-acyl-carrierprotein- + Octanoyl-CoA <-> CoA + CO2 + 3-oxodecanoyl-acp. octanoyl-CoA:malonyl-[acyl-carrier protein] C-heptanoyltransferase (decarboxylating, CoA-forming) (EC 2.3.1.207), no gene assigned.
- Malonyl-acyl-carrierprotein- + (S)-2-Methylbutanoyl-CoA <-> CoA + CO2 + C22370. (2S)-2-methylbutanoyl-CoA:malonyl-[acyl-carrier protein] C-acyltransferase (EC 2.3.1.300), no gene assigned.
- Putrescine + Spermidine <-> 1,3-Propanediamine + Homospermidine. spermidine:putrescine 4-aminobutyltransferase (propane-1,3-diamine-forming) (EC 2.5.1.44, 2.5.1.45), no gene assigned.
- Spermidine + [enzyme]-lysine <-> 1,3-Propanediamine + [eIF5A-precursor]-deoxyhypusine. spermidine:eIF5A-lysine 4-aminobutyltransferase (propane-1,3-diamine-forming) (EC 2.5.1.46), no gene assigned.
- [enzyme]-lysine + Dehydrospermidine <-> 1,3-Propanediamine + N-(4-Aminobutylidene)-[enzyme]-lysine. dehydrospermidine:[enzyme]-lysine N-4-aminobutylidenetransferase (EC 2.5.1.46), no gene assigned.
- H2O + O2 + N8-Acetylspermidine <-> H2O2 + 1,3-Propanediamine + N4-Acetylaminobutanal. N8-acetylspermidine:oxygen oxidoreductase (propane-1,3-diamine-forming) (EC 1.5.3.15), no gene assigned.
- NADH + H+ + N-(4-Aminobutylidene)-[enzyme]-lysine <-> NAD + [eIF5A-precursor]-deoxyhypusine. [eIF5A-precursor]-deoxyhypusine:NAD+ oxidoreductase (EC 2.5.1.46), no gene assigned.
- O2 + H+ + Homospermidine <-> NH3 + H2O2 + C22646. R13138 (EC 1.4.3.27), no gene assigned.
- H2O + O2 + C22646 <-> NH3 + H2O2 + C22647. R13139 (EC 1.4.3.27), no gene assigned.
- C22647 <-> H+ + C22648. R13140 (EC 1.4.3.27), no gene assigned. Spontaneous reaction
- H2O + 2 O2 + Homospermidine <-> 2 NH3 + 2 H2O2 + C22648. homospermidine:oxygen oxidase (deaminating, cyclizing) (EC 1.4.3.27), no gene assigned.
- H2O + O2 + N1-Acetylspermine <-> H2O2 + Spermidine + 3-Acetamidopropanal. N1-acetylspermine:oxygen oxidoreductase (3-acetamidopropanal-forming) (EC 1.5.3.13, 1.5.3.17), no gene assigned.
- NAD + Spermidine <-> NADH + H+ + Dehydrospermidine. spermidine:NAD+ oxidoreductase (EC 2.5.1.46), no gene assigned.
- Spermidine + 2 Sinapoyl-CoA <-> 2 CoA + C21170. sinapoyl-CoA:spermidine N-sinapoyltransferase (EC 2.3.1.248), no gene assigned.
- H2O + O2 + N1-Acetylspermidine <-> H2O2 + Putrescine + 3-Acetamidopropanal. N1-acetylspermidine:oxygen oxidoreductase (3-acetamidopropanal-forming) (EC 1.5.3.13, 1.5.3.17), no gene assigned.
- Putrescine + Carbamoylphosphate <-> Phosphate + N-Carbamoylputrescine. carbamoyl-phosphate:putrescine carbamoyltransferase (EC 2.1.3.6), no gene assigned.
- NAD + Lactaldehyde <-> NADH + H+ + 2-Oxopropanal. lactaldehyde:NAD+ 1-oxidoreductase (EC 1.1.1.21), no gene assigned.
- S-Acetylphosphopantetheine + Citrate (pro-3S)-lyase (thiol form) <-> Phosphopantetheine + Citrate (pro-3S)-lyase (acetyl form). S-acetylphosphopantetheine:deacetyl-[citrate-oxaloacetate-lyase((pro-3S)-CH2COO-->acetate)] S-acetyltransferase (EC 2.3.1.49), no gene assigned.
- NAD + 3-(3,5-Diiodo-4-hydroxyphenyl)lactate <-> NADH + H+ + 3,5-Diiodo-4-hydroxyphenylpyruvate. 3-(3,5-diiodo-4-hydroxyphenyl)lactate:NAD+ oxidoreductase (EC 1.1.1.37), no gene assigned.
- L-Glutamine + D-Alanine <-> NH3 + gamma-L-Glutamyl-D-alanine. L-glutamine:D-alanine gamma-glutamyltransferase (EC 2.3.2.14), no gene assigned.
- H2O + ATP + L-Glutamine <-> Phosphate + AMP + C21785. ATP:L-glutamine N5-phosphotransferase (EC 2.7.3.13), no gene assigned.
- CTP + C21785 <-> PPi + C22033. CTP:phosphoglutamine cytidylyltransferase (EC 2.7.7.103), no gene assigned.
- AMP + L-Glutamine <-> H2O + C23113. R13608 (EC 4.2.1.186), no gene assigned.
- C23113 <-> AMP + 2-Amino-4-cyanobutanoic acid. R13609 (EC 4.2.1.186), no gene assigned.
- ATP + L-Glutamine <-> PPi + AMP + 2-Amino-4-cyanobutanoic acid. L-glutamine hydro-lyase (ATP-hydrolysing, 3-cyano-L-homoalanine-forming) (EC 4.2.1.186), no gene assigned.
- H2O + 2 NAD + Long-chain alcohol <-> 2 NADH + 2 H+ + Long-chain carboxylate. long-chain-alcohol:NAD+ oxidoreductase (EC 1.1.1.192), no gene assigned.
- H2O + NAD + Long-chain aldehyde <-> NADH + H+ + Long-chain carboxylate. long-chain-aldehyde:NAD+ oxidoreductase (EC 1.2.1.48), no gene assigned.
- H2O + N-(Long-chain-acyl)ethanolamine <-> Aminoethanol + Long-chain carboxylate. N-(long-chain-acyl)ethanolamine amidohydrolase (EC 3.5.1.60), no gene assigned.
- H2O2 + Ciliatine <-> Phosphate + Aminoethanol. rxn02962 (EC 4.99.1.-), no gene assigned.
- H2O + 1-Alkyl-sn-glycero-3-phosphoethanolamine <-> Aminoethanol + 1-Alkyl-sn-glycero-3-phosphate. 1-alkyl-sn-glycero-3-phosphoethanolamine ethanolaminehydrolase (EC 3.1.4.39), no gene assigned.
- H2O + Anandamide <-> Aminoethanol + Arachidonate. fatty acylamide amidohydrolase (EC 3.5.1.99), no gene assigned.
- ATP + CoA + Arachidonate <-> PPi + AMP + Arachidonyl-CoA. arachidonate:CoA ligase (AMP-forming) (EC 6.2.1.15), no gene assigned.
- Arachidonyl-CoA + CDP-acylglycerol <-> CoA + CDP-diacylglycerol. arachidonyl-CoA:CDPacylglycerol O-arachidonyltransferase, no gene assigned.
- O2 + Arachidonate <-> H2O + LTA4. arachidonate 5-lipoxygenase (EC 1.13.11.34), no gene assigned.
- H2O + UDPMurAc(oyl-L-Ala-D-gamma-Glu-L-Lys-D-Ala-D-Ala) <-> D-Alanine + UDP-N-acetylmuramoyl-L-alanyl-D-glutamyl-L-lysyl-D-alanine. UDP-N-acetylmuramoyl-L-alanyl-gamma-D-glutamyl-L-lysyl-D-alanyl-D-alanine carboxypeptidase (EC 3.4.17.8), no gene assigned.
- H2O + Ala-Ala <-> 2 D-Alanine. D-Ala-D-Ala dipeptidase (EC 3.4.13.22), no gene assigned.
- H2O + UDP-N-acetylmuramoyl-L-Ala-D-gamma-Glu-6-carboxy-L-Lys-(D-Ala)2 <-> D-Alanine + UDP-N-acetylmuramoyl-L-Ala-D-gamma-Glu-6-carboxy-L-Lys-D-Ala. UDP-N-acetylmuramoyl-L-alanyl-D-glutamyl-6-carboxy-L-lysyl-D-alanyl-D-alanine carboxypeptidase (EC 3.4.17.8), no gene assigned.
- ATP + D-Alanine + D-Serine <-> ADP + Phosphate + D-Ala-D-Ser. D-alanine:D-serine ligase (ADP-forming) (EC 6.3.2.35), no gene assigned.
- NAD + Tartronic acid <-> NADH + H+ + Oxomalonate. hydroxymalonate:NAD+ oxidoreductase (EC 1.1.1.167), no gene assigned.
- Phosphate + N-Acylneuraminate 9-phosphate <-> H2O + Phosphoenolpyruvate + N-Acyl-D-mannosamine 6-phosphate. phosphoenolpyruvate:N-acyl-D-mannosamine-6-phosphate C-(1-carboxyvinyl)transferase (phosphate-hydrolysing, 2-carboxy-2-oxoethyl-forming); (EC 2.5.1.57), no gene assigned.
- ATP + N-Acyl-D-mannosamine <-> ADP + N-Acyl-D-mannosamine 6-phosphate. ATP:N-acyl-D-mannosamine 6-phosphotransferase (EC 2.7.1.60), no gene assigned.
- N-Acyl-D-mannosamine 6-phosphate <-> N-Acyl-D-glucosamine 6-phosphate. N-acyl-D-glucosamine 6-phosphate 2-epimerase (EC 5.1.3.9), no gene assigned. General reaction
- NAD + C22315 <-> NADH + H+ + 4-methylthio 2-oxobutyrate. (2R)-2-hydroxy-4-(methylsulfanyl)butanoate:NAD+ 2-oxidoreductase (EC 1.1.1.428), no gene assigned.
- 2 NADH + 3 O2 + 2 H+ + Ngamma-Monomethyl-L-arginine <-> 3 H2O + 2 NAD + C22422. Nomega-methyl-L-arginine,NADH:oxygen oxidoreductase (Ndelta-hydroxy-Nomega-methyl-Nomega-nitroso-L-citrulline-forming) (EC 1.14.13.250), no gene assigned.
- O2 + C22420 <-> H2O + C22422. R12924 (EC 1.14.13.250), no gene assigned.
- NADH + O2 + H+ + Ngamma-Monomethyl-L-arginine <-> H2O + NAD + C22419. R12922 (EC 1.14.13.250), no gene assigned.
- NADH + O2 + H+ + C22419 <-> H2O + NAD + C22420. R12923 (EC 1.14.13.250), no gene assigned.
- C22209 <-> PPi + C22208. pre-sodorifen diphosphate-lyase [sodorifen-forming] (EC 4.2.3.205), no gene assigned.
- H2O2 + 2 H+ + 2 Mn2+ <-> 2 H2O + 2 MANGANESE (III) ION. Mn(II):hydrogen-peroxide oxidoreductase (EC 1.11.1.13, 1.11.1.16), no gene assigned.
- O2 + 4 H+ + 4 Mn2+ <-> 2 H2O + 4 MANGANESE (III) ION. R11881 (EC 1.16.3.3), no gene assigned.
- 6 H2O + O2 + 4 MANGANESE (III) ION <-> 12 H+ + 4 C21744. R11882 (EC 1.16.3.3), no gene assigned.
- 4 H2O + 2 O2 + 4 Mn2+ <-> 8 H+ + 4 C21744. manganese(II):oxygen oxidoreductase (EC 1.16.3.3), no gene assigned.
- 2 GTP <-> PPi + GppppG. GTP:GTP guanylyltransferase (EC 2.7.7.45), no gene assigned.
- 2 Propanal <-> Propioin. 4-hydroxy-3-hexanone propanal-lyase (propanal-forming) (EC 4.1.2.35), no gene assigned.
- O2 + 2 Long-chain alcohol <-> 2 H2O + 2 Long-chain aldehyde. long-chain-alcohol:oxygen oxidoreductase (EC 1.1.3.20), no gene assigned.
- H2O + Digallate <-> 2 Gallate. digallate acylhydrolase; (EC 3.1.1.20), no gene assigned.
- O2 + Gallate <-> H2O + 2-Pyrone-4,6-dicarboxylate. gallate:oxygen 3,4-oxidoreductase (decyclizing) (EC 1.13.11.3), no gene assigned.
- O2 + Gallate <-> 4-Carboxy-2-hydroxy-cis,cis-muconate. gallate:oxygen 4,5-oxidoreductase (decyclizing) (EC 1.13.11.8, 1.13.11.57), no gene assigned.
- 4-Carboxy-4-hydroxy-2-oxoadipate <-> H2O + 4-Carboxy-2-hydroxy-cis,cis-muconate. rxn03050 (EC 4.2.1.-), no gene assigned.
- H2O + NADP + 4-Carboxy-2-hydroxymuconate semialdehyde <-> NADPH + H+ + 4-Carboxy-2-hydroxy-cis,cis-muconate. 4-carboxy-2-hydroxy-cis,cis-muconate-6-semialdehyde:NADP+ 6-oxidoreductase, no gene assigned.
- 4-Carboxy-2-oxo-3-hexenedioate <-> 4-Carboxy-2-hydroxy-cis,cis-muconate. 4-carboxy-2-oxo-3-hexenedioate delta2,delta4-2-oxo,delta3-isomerase (EC 5.3.3.10), no gene assigned.
- Protocatechuate <-> Gallate. rxn01198, no gene assigned. Incomplete reaction
- H2O + Lecanoric acid <-> 2 Orsellinate. orsellinate-depside hydrolase (EC 3.1.1.40), no gene assigned.
- Orsellinate <-> CO2 + Orcinol. orsellinate carboxy-lyase (EC 4.1.1.58), no gene assigned.
- NADH + O2 + H+ + Orcinol <-> H2O + NAD + 2,3,5-Trihydroxytoluene. orcinol,NADH:oxygen oxidoreductase (2-hydroxylating) (EC 1.14.13.6), no gene assigned.
- O2 + 2 Inosine <-> 2 H2O + 2 5'-Oxoinosine. inosine:oxygen 5'-oxidoreductase (EC 1.1.3.28), no gene assigned.
- O2 + 2 5'-Oxoinosine <-> 2 9-Riburonosylhypoxanthine. 5'-oxoinosine:oxygen 5'-oxidoreductase (EC 1.1.3.28), no gene assigned.
- O2 + Inosine <-> H2O + 9-Riburonosylhypoxanthine. inosine:oxygen 5'-oxidoreductase (EC 1.1.3.28), no gene assigned.
- O2 + 2 R'C(R)SH <-> H2O2 + R'C(R)S-S(R)CR'. thiol:oxygen oxidoreductase (EC 1.8.3.2), no gene assigned.
- O2 + 2 Sulochrin <-> 2 H2O + 2 (+)-Bisdechlorogeodin. sulochrin:oxygen oxidoreductase (cyclizing, (+)-specific) (EC 1.21.3.4), no gene assigned.
- O2 + 2 Sulochrin <-> 2 H2O + 2 (-)-Bisdechlorogeodin. sulochrin:oxygen oxidoreductase (cyclizing, (-)-specific) (EC 1.21.3.5), no gene assigned.
- 2 Bilirubin-glucuronoside <-> Bilirubin + Bilirubin-bisglucuronoside. bilirubin-glucuronoside:bilirubin-glucuronoside D-glucuronosyltransferase, no gene assigned.
- 2 H2O + ATP <-> 2 Phosphate + AMP. ATP diphosphohydrolase (phosphate-forming) (EC 3.6.1.5), no gene assigned.
- H2O + ATP <-> NH3 + ITP. ATP aminohydrolase (EC 3.5.4.17, 3.5.4.18), no gene assigned.
- NADH + H2O2 + H+ <-> 2 H2O + NAD. NADH:hydrogen-peroxide oxidoreductase (EC 1.11.1.1), no gene assigned.
- NAD + 2 CoA <-> NADH + H+ + CoA-disulfide. CoA:NAD+ oxidoreductase, no gene assigned.
- NADP + 2 CoA <-> NADPH + H+ + CoA-disulfide. CoA:NADP+ oxidoreductase (EC 1.8.1.14), no gene assigned.
- NADH + 2 Ferrileghemoglobin <-> NAD + H+ + 2 Ferroleghemoglobin. NADH:ferrileghemoglobin oxidoreductase (EC 1.6.2.6), no gene assigned.
- NADPH + 2 Ferrileghemoglobin <-> NADP + H+ + 2 Ferroleghemoglobin. NADPH:ferrileghemoglobin oxidoreductase (EC 1.6.2.6), no gene assigned.
- ATP + NADH <-> NADPH + ADP. ATP:NADH 2'-phosphotransferase (EC 2.7.1.86), no gene assigned.
- NADPH + 2 Ferricytochrome <-> NADP + H+ + 2 Ferrocytochrome. NADPH:ferricytochrome oxidoreductase (EC 1.6.2.4), no gene assigned.
- NADPH + H2O2 + H+ <-> 2 H2O + NADP. NADPH:hydrogen-peroxide oxidoreductase (EC 1.11.1.2), no gene assigned.
- H2CO3 <-> H2O + CO2. carbonate hydro-lyase (carbon-dioxide-forming); (EC 4.2.1.1), no gene assigned.
- ATP + NH3 <-> ADP + Phosphoramidate. ATP:ammonia phosphotransferase (EC 2.7.3.8), no gene assigned.
- D-Hexose + Phosphoramidate <-> NH3 + alpha-D-Hexose 1-phosphate. phosphoramidate:hexose 1-phosphotransferase (EC 2.7.1.62), no gene assigned. General reaction
- GTP + alpha-D-Hexose 1-phosphate <-> PPi + GDPhexose. GTP:alpha-D-hexose-1-phosphate gluanylyltransferase (EC 2.7.7.28), no gene assigned.
- alpha-D-Hexose 1-phosphate <-> alpha-D-Hexose 6-phosphate. alpha-D-hexose 1-phosphate 1,6-phosphomutase (EC 5.4.2.2), no gene assigned.
- AMP + UTP <-> ADP + UDP. uridine triphosphate:AMP phosphotransferase; (EC 2.7.4.10), no gene assigned.
- UDP-N-acetylglucosamine + Protein asparagine <-> UDP + 4-N-(N-Acetyl-D-glucosaminyl)-protein. UDP-N-acetyl-D-glucosamine:protein beta-N-acetyl-D-glucosaminyltransferase (EC 2.4.1.94), no gene assigned.
- UDP-N-acetylglucosamine <-> Glycolipid. rxn05838, no gene assigned.
- CMP-N-acetylneuraminate <-> Glycolipid. rxn05932, no gene assigned.
- UDP-N-acetyl-D-galactosamine <-> Glycolipid. rxn06016, no gene assigned.
- CMP-NeuNGc <-> Glycolipid. rxn06639, no gene assigned.
- H2O + GTP -> Formate + 7,8-Dihydroneopterin 3'-triphosphate. GTP 7,8-8,9-dihydrolase (EC 3.5.4.16), no gene assigned.
- ATP + RNA <-> PPi + AMP + RNA(circular). polyribonucleotide ligase (cyclizing, AMP-forming) (EC 6.5.1.3), no gene assigned.
- H2O + L-Tryptophanamide <-> NH3 + L-Tryptophan. L-tryptophanamide amidohydrolase (EC 3.5.1.57), no gene assigned.
- O2 + L-Tryptophan <-> H2O2 + alpha,beta-Didehydrotryptophan. L-tryptophan:oxygen alpha,beta-oxidoreductase (EC 1.3.3.10), no gene assigned.
- L-Tryptophan + DMAPP <-> PPi + (2S)-2-ammonio-3-[7-(3-methylbut-2-en-1-yl)-1H-indol-3-yl]propanoate. dimethylallyl-diphosphate:L-tryptophan 7-dimethylallyltransferase (EC 2.5.1.80), no gene assigned.
- ATP + L-Tryptophan <-> PPi + C22391. R12782 (EC 6.2.1.73), no gene assigned.
- NADPH + O2 + L-Tryptophan + H+ + HBr <-> 2 H2O + NADP + C23128. L-tryptophan:NADPH oxidoreductase (5-brominating) (EC 1.14.19.82), no gene assigned.
- UDP-N-acetylglucosamine + C21212 <-> UDP + Dolichyl N-acetyl-alpha-D-glucosaminyl phosphate. UDP-N-acetyl-D-glucosamine:dolichyl-phosphate alpha-N-acetyl-D-glucosaminyltransferase (EC 2.4.1.153), no gene assigned.
- Dolichyl N-acetyl-alpha-D-glucosaminyl phosphate + UDP-2,3-diacetamido-2,3-dideoxy-alpha-D-glucuronate <-> UDP + C21213. UDP-2,3-diacetamido-2,3-dideoxy-alpha-D-glucuronate:dolichyl N-acetyl-alpha-D-glucosaminyl-phosphate 3-beta-D-2,3-diacetamido-2,3-dideoxy-beta-D-glucuronosyltransferase (EC 2.4.1.335), no gene assigned.
- ATP + CoA + BIOT <-> PPi + AMP + Biotinyl-CoA. biotin:CoA ligase (AMP-forming) (EC 6.2.1.11), no gene assigned.
- H2O + 2 NAD + L-Histidinol -> 2 NADH + 2 H+ + L-Histidine. L-histidinol:NAD+ oxidoreductase (EC 1.1.1.23), no gene assigned.
- L-Histidine <-> Pilocarpine. rxn12063, no gene assigned. Incomplete reaction
- NAD + CoA + Hexadecanal <-> NADH + H+ + Palmitoyl-CoA. hexadecanal:NAD+ oxidoreductase (CoA-acylating) (EC 1.2.1.42), no gene assigned.
- Palmitoyl-CoA + Glycoprotein <-> CoA + N-Palmitoylglycoprotein. palmitoyl-CoA:glycoprotein N-palmitoyltransferase, no gene assigned.
- Palmitoyl-CoA + Dolichol <-> CoA + Dolichyl palmitate. palmitoyl-CoA:dolichol O-palmitoyltransferase (EC 2.3.1.123), no gene assigned.
- Palmitoyl-CoA + Ecdysone <-> CoA + Ecdysone palmitate. palmitoyl-CoA:ecdysone O-palmitoyltransferase (EC 2.3.1.139), no gene assigned.
- Palmitoyl-CoA + Mucus glycoprotein <-> CoA + O-Palmitoylglycoprotein. fatty-acyl-CoA:mucus-glycoprotein fatty-acyltransferase (EC 2.3.1.142), no gene assigned.
- Palmitoyl-CoA + Myelin proteolipid <-> CoA + O-Palmitoyl-[myelin proteolipid]. palmitoyl-CoA:myelin-proteolipid O-palmitoyltransferase (EC 2.3.1.100), no gene assigned.